Lipopolysaccharide biosynthesis in Chlamydia trachomatis serovar E (strain E/150)
Subsystem of Path2Models BMID000000142286, a genome-scale metabolic model of Chlamydia trachomatis serovar E (strain E/150). It holds 12 reactions and 16 genes.
The model assigns no subsystems; reactions are grouped by the KEGG pathway of their KEGG reaction, so a group may be only a fragment of its pathway. Arrows are two-way because the pipeline did not curate directions.

- (KDO)2-(lauroyl)-lipid IVA + holo-[acyl-carrier protein] <=> a dodecanoyl-[acp] + (KDO)2-lipid IVA in the intracellular. R05146 (EC 2.3.1.-), encoded by E150_00055 or MetaCyc_GJU4_11_MONOMER. KEGG R05146.
- H(+) + CMP + (KDO)2-lipid IVA <=> (KDO)-lipid IVA + CMP-3-deoxy-D-manno-octulosonate in the intracellular. CMP-3-deoxy-D-manno-oct-2-ulosonate:(KDO)-lipid IVA 3-deoxy-D-manno-oct-2-ulosonate transferase (EC 2.4.99.13), encoded by E150_01080 or MetaCyc_GJU4_219_MONOMER. KEGG R05074, R06285.
- H(+) + diphosphate(3-) + CMP-3-deoxy-D-manno-octulosonate <=> CTP(3-) + 3-deoxy-D-manno-octulosonate in the intracellular. CTP:3-deoxy-D-manno-octulosonate cytidylyltransferase (EC 2.7.7.38), encoded by E150_00950 or MetaCyc_GJU4_191_MONOMER. KEGG R03351.
- phosphate + 3-deoxy-D-manno-octulosonate <=> 8-phosphonato-3-deoxy-D-manno-oct-2-ulosonate(3-) + H2O in the intracellular. 3-Deoxy-D-manno-octulosonate-8-phosphate 8-phosphohydrolase (EC 3.1.3.45), no gene assigned. KEGG R03350.
- D-arabinose 5-phosphate + H2O + phosphoenolpyruvate <=> 8-phosphonato-3-deoxy-D-manno-oct-2-ulosonate(3-) + phosphate in the intracellular. phosphoenolpyruvate:D-arabinose-5-phosphate C-(1-carboxyvinyl)transferase (phosphate-hydrolysing, 2-carboxy-2-oxoethyl-forming) (EC 2.5.1.55, 4.1.2.16), encoded by E150_03480 or MetaCyc_GJU4_691_MONOMER. KEGG R03254.
- H(+) + (KDO)-lipid IVA + CMP <=> lipid IVA(4-) + CMP-3-deoxy-D-manno-octulosonate in the intracellular. CMP-3-deoxy-D-manno-oct-2-ulosonate:lipid IVA 3-deoxy-D-manno-oct-2-ulosonate transferase (EC 2.4.99.12), encoded by E150_01080 or MetaCyc_GJU4_219_MONOMER. KEGG R04658.
- H(+) + lipid IVA(4-) + ADP <=> lipid A disaccharide + ATP in the intracellular. ATP:2,3,2',3'-tetrakis(3-hydroxytetradecanoyl)-D-glucosaminyl-beta-D-1,6-glucosaminyl-alpha-phosphate 4-O'-phosphotransferase (EC 2.7.1.130), encoded by E150_02105 or MetaCyc_GJU4_424_MONOMER. KEGG R04657.
- H(+) + lipid A disaccharide + UDP <=> UDP-2,3-bis(3-hydroxytetradecanoyl)-D-glucosamine(2-) + lipid X(2-) in the intracellular. UDP-2,3-bis(3-hydroxytetradecanoyl)glucosamine:2,3-bis-(3-hydroxytetradecanoyl)-alpha-D-glucosaminyl-1-phosphate 2,3-bis(3-hydroxytetradecanoyl)-glucosaminyltransferase (EC 2.4.1.182), encoded by E150_02150 or MetaCyc_GJU4_433_MONOMER. KEGG R04606.
- 2 H(+) + lipid X(2-) + UMP(2-) <=> UDP-2,3-bis(3-hydroxytetradecanoyl)-D-glucosamine(2-) + H2O in the intracellular. UDP-2,3-bis[(3R)-3-hydroxymyristoyl]-alpha-D-glucosamine 2,3-bis[(3R)-3-hydroxymyristoyl]-beta-D-glucosaminyl 1-phosphate phosphohydrolase (EC 3.6.1.54), no gene assigned. KEGG R04549.
- UDP-2,3-bis(3-hydroxytetradecanoyl)-D-glucosamine(2-) + holo-[acyl-carrier protein] <=> (3R)-3-Hydroxytetradecanoyl-[acyl-carrier protein] + UDP-3-O-[(3R)-3-hydroxytetradecanoyl]-D-glucosamine(1-) in the intracellular. (3R)-3-hydroxymyristoyl-[acyl-carrier protein]:UDP-3-O-[(3R)-3-hydroxymyristoyl]-alpha-D-glucosamine N-acetyltransferase (EC 2.3.1.191), encoded by E150_01265. KEGG R04550.
- UDP-3-O-[(3R)-3-hydroxytetradecanoyl]-N-acetyl-alpha-D-glucosamine + holo-[acyl-carrier protein] <=> (3R)-3-Hydroxytetradecanoyl-[acyl-carrier protein] + UDP-N-acetyl-alpha-D-glucosamine(2-) in the intracellular. (R)-3-Hydroxytetradecanoly-[acyl-carrier-protein]:UDP-N-acetyl-glucosamine 3-O-(3-hydroxytetradecanoyl)transferase (EC 2.3.1.129), encoded by E150_02810. KEGG R04567.
- H2O + UDP-3-O-[(3R)-3-hydroxytetradecanoyl]-N-acetyl-alpha-D-glucosamine <=> UDP-3-O-[(3R)-3-hydroxytetradecanoyl]-D-glucosamine(1-) + acetate in the intracellular. UDP-3-O-[(3R)-3-hydroxymyristoyl]-N-acetylglucosamine amidohydrolase (EC 3.5.1.108), encoded by E150_02820 or MetaCyc_GJU4_564_MONOMER. KEGG R04587.